Generated from BioCyc Pathway/Genome Database (bernardnguyen/RetSynth): L-carnitine degradation I
Organism: an organism or community that the file does not name
4 reactions and 4 genes.

reaction | equation | compartment | EC | gene rule | PMID
CROBETREDUCT-RXN | gamma-butyrobetainyl-CoA + an oxidized electron acceptor <-> crotonobetainyl-CoA + a reduced electron acceptor | CCO-CYTOSOL | 1.3.99.- | b0039 | -
RXN0-3601: gamma-butyrobetainyl-CoA: carnitine CoA transferase | gamma-butyrobetainyl-CoA + L-carnitine -> gamma-butyrobetaine + L-carnitinyl-CoA | CCO-CYTOSOL | 2.8.3.21 | b0038 | -
CARNDETRU-RXN: Carnityl-CoA dehydratse | L-carnitinyl-CoA -> H2O + crotonobetainyl-CoA | CCO-CYTOSOL | 4.2.1.149 | b0036 | -
LCARNCOALIG-RXN | CoA + L-carnitine + ATP -> L-carnitinyl-CoA + AMP + diphosphate | CCO-CYTOSOL | 6.2.1.- | b0037 | -